A KEGG organism pathway
Organism: Micromonospora sp. SH-82 (Prokaryotes > Bacteria > Actinomycetota > Micromonospora)
The steps and any description are KEGG's general ones. This genome's genes are matched to them by orthology.
Only part of this genome's gene assignments is listed here.

Reaction sequence 1 (genes listed for only part of it)
1. CO2 + D-Ribulose 1,5-bisphosphate => 3-Phospho-D-glycerate. Reaction R00024.
2. 3-Phospho-D-glycerate => 3-Phospho-D-glyceroyl phosphate. Reaction R01512.
3. 3-Phospho-D-glyceroyl phosphate => D-Glyceraldehyde 3-phosphate. D-Glyceraldehyde 3-phosphate + Orthophosphate + NAD+ <=> 3-Phospho-D-glyceroyl phosphate + NADH + H+ (R01061, EC 1.2.1.12). Catalysed by glyceraldehyde 3-phosphate dehydrogenase (phosphorylating): gap (WHN02_23725).
4. D-Glyceraldehyde 3-phosphate <=> Glycerone phosphate (R01015, EC 5.3.1.1). Catalysed by triosephosphate isomerase (TIM): tpiA (WHN02_23715).
5. D-Glyceraldehyde 3-phosphate + Glycerone phosphate => D-Fructose 1,6-bisphosphate. D-Fructose 1,6-bisphosphate <=> Glycerone phosphate + D-Glyceraldehyde 3-phosphate (R01068, EC 4.1.2.13). Catalysed by fructose-bisphosphate aldolase, class II: fbaA (WHN02_05550).
6. D-Fructose 1,6-bisphosphate => D-Fructose 6-phosphate. D-Fructose 1,6-bisphosphate + H2O <=> D-Fructose 6-phosphate + Orthophosphate (R00762, EC 3.1.3.11). Catalysed by fructose-1,6-bisphosphatase II: glpX (WHN02_08835).
7. D-Fructose 6-phosphate + D-Glyceraldehyde 3-phosphate => D-Erythrose 4-phosphate + D-Xylulose 5-phosphate. Reaction R01067.
8. D-Erythrose 4-phosphate + Glycerone phosphate => Sedoheptulose 1,7-bisphosphate. Sedoheptulose 1,7-bisphosphate <=> Glycerone phosphate + D-Erythrose 4-phosphate (R01829, EC 4.1.2.13). Catalysed by fructose-bisphosphate aldolase, class II: fbaA.
9. From the product of step 7: D-Erythrose 4-phosphate + D-Fructose 6-phosphate => Sedoheptulose 7-phosphate + D-Glyceraldehyde 3-phosphate. Sedoheptulose 7-phosphate + D-Glyceraldehyde 3-phosphate <=> D-Erythrose 4-phosphate + D-Fructose 6-phosphate (R08575, EC 2.2.1.2). Catalysed by transaldolase: tal (WHN02_23685).
10. From the product of step 8: Sedoheptulose 1,7-bisphosphate => Sedoheptulose 7-phosphate. Reaction R01845.
11. Sedoheptulose 7-phosphate + D-Glyceraldehyde 3-phosphate => D-Ribose 5-phosphate + D-Xylulose 5-phosphate. Reaction R01641.
12. D-Ribose 5-phosphate <=> D-Ribulose 5-phosphate (R01056, EC 5.3.1.6). Catalysed by ribose 5-phosphate isomerase B: WHN02_26560.
13. From the product of step 11: D-Xylulose 5-phosphate => D-Ribulose 5-phosphate. D-Ribulose 5-phosphate <=> D-Xylulose 5-phosphate (R01529, EC 5.1.3.1). Catalysed by ribulose-phosphate 3-epimerase: rpe (WHN02_13960).
14. D-Ribulose 5-phosphate => D-Ribulose 1,5-bisphosphate. Reaction R01523.

Reaction sequence 2 (genes listed for only part of it)
1. Phosphoenolpyruvate => Oxaloacetate. Orthophosphate + Oxaloacetate <=> H2O + Phosphoenolpyruvate + CO2 (R00345, EC 4.1.1.31). Catalysed by phosphoenolpyruvate carboxylase: ppc (WHN02_08890).
2. Oxaloacetate => (S)-Malate. Reaction R00343.
3. (S)-Malate <=> Pyruvate + CO2. Reaction R00216.
4. Pyruvate => Phosphoenolpyruvate. ATP + Pyruvate + Orthophosphate <=> AMP + Phosphoenolpyruvate + Diphosphate (R00206, EC 2.7.9.1). Catalysed by pyruvate, orthophosphate dikinase: ppdK (WHN02_26050).

The pathway described above: Carbon fixation in photosynthetic organisms - Micromonospora sp. SH-82
KEGG pathway micn00710
Class: Metabolism > Energy metabolism
